# Metabolic pathways - Sulfitobacter sp. S190 (part 8 of 8)
KEGG pathway susq01100
Organism: Sulfitobacter sp. S190 (Prokaryotes > Bacteria > Alphaproteobacteria > Sulfitobacter)
The steps and any description are KEGG's general ones. This genome's genes are matched to them by orthology.
Only part of this genome's gene assignments is listed here.

Further reactions:
* R-S-Cysteinylglycine <=> S-Substituted L-cysteine. R-S-Cysteinylglycine + H2O <=> S-Substituted L-cysteine + Glycine (R04951, EC 3.4.11.1, 3.4.11.2). Catalysed by leucyl aminopeptidase: K3756_07755, K3756_16675; aminopeptidase N: pepN.
* Glutathione disulfide <=> Glutathione. 2 Glutathione + NADP+ <=> Glutathione disulfide + NADPH + H+ (R00115, EC 1.8.1.7). Catalysed by glutathione reductase (NADPH): K3756_12015.
* Glutathione <=> 5-Oxoproline + Cys-Gly. Glutathione <=> Cys-Gly + 5-Oxoproline (R11861, EC 4.3.2.7). Catalysed by glutathione-specific gamma-glutamylcyclotransferase: K3756_03720.
* Glutathione disulfide <=> Glutathione. Hydrogen peroxide + 2 Glutathione <=> Glutathione disulfide + 2 H2O (R00274, EC 1.11.1.9). Catalysed by glutathione peroxidase: K3756_00700.
* Glutathione disulfide <=> Glutathione. 2 Glutathione + ROOH <=> Glutathione disulfide + H2O + ROH (R12578, EC 1.11.1.27). Catalysed by glutaredoxin/glutathione-dependent peroxiredoxin: K3756_01640.
* (R)-2,3-Dihydroxypropane-1-sulfonate <=> (2R)-3-Sulfolactate. (R)-2,3-Dihydroxypropane-1-sulfonate + 2 NAD+ + H2O <=> (2R)-3-Sulfolactate + 2 NADH + 2 H+ (R09545, EC 1.1.1.308). Catalysed by sulfopropanediol 3-dehydrogenase: hisD (K3756_04340), hisD (K3756_18805).
* Nitroalkane <=> Nitrite. Ethylnitronate + Oxygen + Reduced FMN <=> Acetaldehyde + Nitrite + FMN + H2O (R00025, EC 1.13.12.16). Catalysed by nitronate monooxygenase: K3756_18110.
* Peptide <=> L-Proline. Peptide + H2O <=> L-Proline + Peptide (R00135, EC 3.4.11.5). Catalysed by proline iminopeptidase: pip (K3756_00430).
* (R,R)-Tartaric acid <=> Oxaloacetate. (R,R)-Tartaric acid <=> Oxaloacetate + H2O (R00339, EC 4.2.1.32). Catalysed by L(+)-tartrate dehydratase alpha subunit: K3756_18025; L(+)-tartrate dehydratase beta subunit: K3756_18030.
* 4-Hydroxy-2-oxoglutarate <=> Glyoxylate. 4-Hydroxy-2-oxoglutarate <=> Pyruvate + Glyoxylate (R00470, EC 4.1.3.42). Catalysed by 2-dehydro-3-deoxyphosphogluconate aldolase / (4S)-4-hydroxy-2-oxoglutarate aldolase: eda.
* ITP <=> IMP. ITP + H2O <=> IMP + Diphosphate (R00720, EC 3.6.1.66). Catalysed by XTP/dITP diphosphohydrolase: rdgB; nucleoside triphosphate diphosphatase: mazG.
* ITP <=> IDP. ATP + IDP <=> ADP + ITP (R00722, EC 2.7.4.6). Catalysed by nucleoside-diphosphate kinase: ndk.
* Ethanol <=> Acetaldehyde. Ethanol + NAD+ <=> Acetaldehyde + NADH + H+ (R00754, EC 1.1.1.1). Catalysed by S-(hydroxymethyl)glutathione dehydrogenase / alcohol dehydrogenase: K3756_12910.
* Sucrose 6'-phosphate <=> UDP-glucose. UDP-glucose + D-Fructose 6-phosphate <=> UDP + Sucrose 6'-phosphate (R00766, EC 2.4.1.14). Catalysed by sucrose-phosphate synthase: K3756_10745.
* Mannitol <=> D-Fructose. Mannitol + NAD+ <=> D-Fructose + NADH + H+ (R00868, EC 1.1.1.67). Catalysed by mannitol 2-dehydrogenase: K3756_04825.
* D-Sorbitol <=> D-Fructose. D-Sorbitol + NAD+ <=> D-Fructose + NADH + H+ (R00875, EC 1.1.1.-). Catalysed by galactitol 2-dehydrogenase / sorbitol dehydrogenase: K3756_04830.
* D-Ribose <=> D-Ribose 5-phosphate. ATP + D-Ribose <=> ADP + D-Ribose 5-phosphate (R01051, EC 2.7.1.15). Catalysed by ribokinase: K3756_00300.
* O-Acetyl-L-homoserine <=> L-Homocysteine. O-Acetyl-L-homoserine + Hydrogen sulfide <=> L-Homocysteine + Acetate (R01287, EC 2.5.1.49). Catalysed by O-acetylhomoserine (thiol)-lyase: K3756_06280.
* Acyl-[acyl-carrier protein] <=> trans-2,3-Dehydroacyl-[acyl-carrier protein]. Acyl-[acyl-carrier protein] + NADP+ <=> trans-2,3-Dehydroacyl-[acyl-carrier protein] + NADPH + H+ (R01404, EC 1.3.1.10). Catalysed by enoyl-[acyl-carrier protein] reductase I: K3756_04465, fabI.
* 5-Methylcytosine <=> Thymine. 5-Methylcytosine + H2O <=> Thymine + Ammonia (R01411, EC 3.5.4.1). Catalysed by cytosine/creatinine deaminase: K3756_02275.
* D-Xylose <=> D-Xylulose (R01432, EC 5.3.1.5). Catalysed by xylose isomerase: xylA.
* Cob(I)alamin <=> Cobamide coenzyme. ATP + Cob(I)alamin <=> Triphosphate + Cobamide coenzyme (R01492, EC 2.5.1.17). Catalysed by cob(I)alamin adenosyltransferase: K3756_02695; cob(I)alamin adenosyltransferase: cobO.
* Deoxycytidine <=> dCMP. dCMP + H2O <=> Deoxycytidine + Orthophosphate (R01664, EC 3.1.3.5, 3.1.3.89). Catalysed by 5'/3'-nucleotidase: surE; 5'-nucleotidase: K3756_00095; 5'-nucleotidase / UDP-sugar diphosphatase: K3756_04285.
* Pyridoxal <=> Pyridoxamine. Pyridoxamine + H2O + Oxygen <=> Pyridoxal + Ammonia + Hydrogen peroxide (R01710, EC 1.4.3.5). Catalysed by pyridoxamine 5'-phosphate oxidase: pdxH.
* Pyridoxal <=> Pyridoxine. Pyridoxine + Oxygen <=> Pyridoxal + Hydrogen peroxide (R01711, EC 1.4.3.5). Catalysed by pyridoxamine 5'-phosphate oxidase: pdxH.
* (R)-S-Lactoylglutathione <=> (R)-Lactate. (R)-S-Lactoylglutathione + H2O <=> Glutathione + (R)-Lactate (R01736, EC 3.1.2.6). Catalysed by hydroxyacylglutathione hydrolase: gloB (K3756_03745).
* O-Acetyl-L-homoserine <=> L-Homoserine. Acetyl-CoA + L-Homoserine <=> CoA + O-Acetyl-L-homoserine (R01776, EC 2.3.1.31). Catalysed by homoserine O-succinyltransferase/O-acetyltransferase: metA.
* O-Acetyl-L-homoserine <=> L-Homocysteine. O-Acetyl-L-homoserine + Thiosulfate + Thioredoxin + H+ <=> L-Homocysteine + Sulfite + Thioredoxin disulfide + Acetate (R02026). Catalysed by cystathionine gamma-synthase: K3756_11365; O-acetylhomoserine (thiol)-lyase: K3756_06280.
* Imidazole-4-acetaldehyde <=> Imidazole-4-acetate. Imidazole-4-acetaldehyde + NAD+ + H2O <=> Imidazole-4-acetate + NADH + H+ (R04065, EC 1.2.1.3). Catalysed by aldehyde dehydrogenase (NAD+): K3756_10385, K3756_16215, K3756_16340.
* Nicotinamide-beta-riboside <=> Nicotinamide. Nicotinamide-beta-riboside + Orthophosphate <=> Nicotinamide + alpha-D-Ribose 1-phosphate (R02294, EC 2.4.2.1). Catalysed by purine-nucleoside phosphorylase: deoD.
* Nicotinamide-beta-riboside <=> Nicotinamide D-ribonucleotide. Nicotinamide D-ribonucleotide + H2O <=> Nicotinamide-beta-riboside + Orthophosphate (R02323, EC 3.1.3.5). Catalysed by 5'/3'-nucleotidase: surE; 5'-nucleotidase / UDP-sugar diphosphatase: K3756_04285.
* Nicotinamide D-ribonucleotide <=> NAD+. NAD+ + H2O <=> AMP + Nicotinamide D-ribonucleotide (R00103, EC 3.6.1.22, 3.6.1.9). Catalysed by NAD+ diphosphatase: nudC; nucleoside triphosphate diphosphatase: mazG.
* Nicotinamide D-ribonucleotide <=> NAD+. ATP + Nicotinamide D-ribonucleotide <=> Diphosphate + NAD+ (R00137, EC 2.7.7.18). Catalysed by nicotinate-nucleotide adenylyltransferase: K3756_15385.
* Nicotinamide D-ribonucleotide <=> Nicotinate D-ribonucleotide. Nicotinamide D-ribonucleotide + H2O <=> Nicotinate D-ribonucleotide + Ammonia (R02322, EC 3.5.1.42). Catalysed by nicotinamide-nucleotide amidase: K3756_08870.
* L-Rhamnose <=> L-Rhamnulose (R02437, EC 5.3.1.14). Catalysed by L-rhamnose isomerase / sugar isomerase: rhaI (K3756_14135).
* Deoxycytidine <=> Deoxyuridine. Deoxycytidine + H2O <=> Deoxyuridine + Ammonia (R02485, EC 3.5.4.5). Catalysed by cytidine deaminase: K3756_04125.
* Deoxyuridine <=> dUMP. ATP + Deoxyuridine <=> ADP + dUMP (R02099, EC 2.7.1.21). Catalysed by thymidine kinase: K3756_03975.
* Deoxyuridine <=> dUMP. dUMP + H2O <=> Deoxyuridine + Orthophosphate (R02102, EC 3.1.3.5, 3.1.3.89). Catalysed by 5'/3'-nucleotidase: surE; 5'-nucleotidase: K3756_00095; 5'-nucleotidase / UDP-sugar diphosphatase: K3756_04285.
* Deoxyuridine <=> Uracil. Deoxyuridine + Orthophosphate <=> Uracil + 2-Deoxy-D-ribose 1-phosphate (R02484, EC 2.4.2.4, 2.4.2.1). Catalysed by thymidine phosphorylase: K3756_04130; purine-nucleoside phosphorylase: deoD.
* (R)-Lactaldehyde <=> Methylglyoxal. (R)-Lactaldehyde + NAD+ <=> Methylglyoxal + NADH + H+ (R02527, EC 1.1.1.79). Catalysed by glyoxylate/hydroxypyruvate reductase: K3756_15620.
* (R)-S-Lactoylglutathione <=> Methylglyoxal. (R)-S-Lactoylglutathione <=> Glutathione + Methylglyoxal (R02530, EC 4.4.1.5). Catalysed by lactoylglutathione lyase: K3756_12300.
* beta-D-Fructose 6-phosphate <=> alpha-D-Glucose 6-phosphate. alpha-D-Glucose 6-phosphate <=> beta-D-Fructose 6-phosphate (R02740, EC 5.3.1.9). Catalysed by glucose-6-phosphate isomerase: pgi.
* 2-Deoxy-D-ribose 1-phosphate <=> 2-Deoxy-D-ribose 5-phosphate (R02749, EC 5.4.2.7). Catalysed by phosphopentomutase: K3756_04135.
* 2-Deoxy-D-ribose 5-phosphate <=> D-Glyceraldehyde 3-phosphate. 2-Deoxy-D-ribose 5-phosphate <=> D-Glyceraldehyde 3-phosphate + Acetaldehyde (R01066, EC 4.1.2.4). Catalysed by deoxyribose-phosphate aldolase: deoC (K3756_16210).
* 2-Deoxy-D-ribose 5-phosphate <=> Deoxyribose. 2-Deoxy-D-ribose 5-phosphate + ADP <=> Deoxyribose + ATP (R02750, EC 2.7.1.15). Catalysed by ribokinase: K3756_00300.
* 3-Oxoacyl-[acyl-carrier protein] <=> (3R)-3-Hydroxyacyl-[acyl-carrier protein]. (3R)-3-Hydroxyacyl-[acyl-carrier protein] + NADP+ <=> 3-Oxoacyl-[acyl-carrier protein] + NADPH + H+ (R02767, EC 1.1.1.100). Catalysed by 3-oxoacyl-[acyl-carrier protein] reductase: K3756_07035, fabG, K3756_14765.
* (3R)-3-Hydroxyacyl-[acyl-carrier protein] <=> trans-2,3-Dehydroacyl-[acyl-carrier protein]. (3R)-3-Hydroxyacyl-[acyl-carrier protein] <=> trans-2,3-Dehydroacyl-[acyl-carrier protein] + H2O (R10208, EC 4.2.1.59). Catalysed by 3-hydroxyacyl-[acyl-carrier protein] dehydratase / trans-2-decenoyl-[acyl-carrier protein] isomerase: fabA; 3-hydroxyacyl-[acyl-carrier-protein] dehydratase: fabZ.
* UDP-N-acetylmuramoyl-L-alanine <=> UDP-N-acetylmuramoyl-L-alanyl-D-glutamate. ATP + UDP-N-acetylmuramoyl-L-alanine + D-Glutamate <=> ADP + Orthophosphate + UDP-N-acetylmuramoyl-L-alanyl-D-glutamate (R02783, EC 6.3.2.9). Catalysed by UDP-N-acetylmuramoylalanine--D-glutamate ligase: murD (K3756_06485).
* UDP-N-acetylmuramoyl-L-alanyl-gamma-D-glutamyl-L-lysine <=> UDPMurNAc(oyl-L-Ala-D-gamma-Glu-L-Lys-D-Ala-D-Ala). ATP + UDP-N-acetylmuramoyl-L-alanyl-gamma-D-glutamyl-L-lysine + D-Alanyl-D-alanine <=> ADP + Orthophosphate + UDPMurNAc(oyl-L-Ala-D-gamma-Glu-L-Lys-D-Ala-D-Ala) (R04573, EC 6.3.2.10). Catalysed by UDP-N-acetylmuramoyl-tripeptide--D-alanyl-D-alanine ligase: murF.
* UDPMurNAc(oyl-L-Ala-D-gamma-Glu-L-Lys-D-Ala-D-Ala) <=> MurAc(oyl-L-Ala-D-gamma-Glu-L-Lys-D-Ala-D-Ala)-diphospho-undecaprenol. UDPMurNAc(oyl-L-Ala-D-gamma-Glu-L-Lys-D-Ala-D-Ala) + di-trans,poly-cis-Undecaprenyl phosphate <=> UMP + MurAc(oyl-L-Ala-D-gamma-Glu-L-Lys-D-Ala-D-Ala)-diphospho-undecaprenol (R05629, EC 2.7.8.13). Catalysed by phospho-N-acetylmuramoyl-pentapeptide-transferase: mraY.
* MurAc(oyl-L-Ala-D-gamma-Glu-L-Lys-D-Ala-D-Ala)-diphospho-undecaprenol <=> Undecaprenyl-diphospho-N-acetylmuramoyl-(N-acetylglucosamine)-L-alanyl-gamma-D-glutamyl-L-lysyl-D-alanyl-D-alanine. MurAc(oyl-L-Ala-D-gamma-Glu-L-Lys-D-Ala-D-Ala)-diphospho-undecaprenol + UDP-N-acetyl-alpha-D-glucosamine <=> Undecaprenyl-diphospho-N-acetylmuramoyl-(N-acetylglucosamine)-L-alanyl-gamma-D-glutamyl-L-lysyl-D-alanyl-D-alanine + UDP (R05662, EC 2.4.1.227). Catalysed by UDP-N-acetylglucosamine--N-acetylmuramyl-(pentapeptide) pyrophosphoryl-undecaprenol N-acetylglucosamine transferase: K3756_06505.
* XTP <=> Xanthosine 5'-phosphate. XTP + H2O <=> Xanthosine 5'-phosphate + Diphosphate (R02720, EC 3.6.1.66). Catalysed by XTP/dITP diphosphohydrolase: rdgB.
* Pantetheine <=> Pantetheine 4'-phosphate. ATP + Pantetheine <=> ADP + Pantetheine 4'-phosphate (R02971, EC 2.7.1.33). Catalysed by type III pantothenate kinase: K3756_07005.
* UDP-N-acetylmuramoyl-L-alanine <=> UDP-N-acetylmuramate. ATP + UDP-N-acetylmuramate + L-Alanine <=> ADP + Orthophosphate + UDP-N-acetylmuramoyl-L-alanine (R03193, EC 6.3.2.8). Catalysed by UDP-N-acetylmuramate--alanine ligase: murC (K3756_06510).
* O-Acetyl-L-homoserine <=> L-Cystathionine. O-Acetyl-L-homoserine + L-Cysteine <=> L-Cystathionine + Acetate (R03217, EC 2.5.1.48). Catalysed by cystathionine gamma-synthase: K3756_11365.
* 4-Trimethylammoniobutanal <=> 4-Trimethylammoniobutanoate. 4-Trimethylammoniobutanal + NAD+ + H2O <=> 4-Trimethylammoniobutanoate + NADH + H+ (R03283, EC 1.2.1.3). Catalysed by aldehyde dehydrogenase (NAD+): K3756_10385, K3756_16215, K3756_16340.
* 2-Carboxy-2,5-dihydro-5-oxofuran-2-acetate <=> 3-Carboxy-cis,cis-muconate (R03307, EC 5.5.1.2). Catalysed by 3-carboxy-cis,cis-muconate cycloisomerase: K3756_04405.
* 3-Carboxy-cis,cis-muconate <=> 3,4-Dihydroxybenzoate. 3,4-Dihydroxybenzoate + Oxygen <=> 3-Carboxy-cis,cis-muconate (R01631, EC 1.13.11.3). Catalysed by protocatechuate 3,4-dioxygenase, alpha subunit: pcaG (K3756_10240); protocatechuate 3,4-dioxygenase, beta subunit: pcaH (K3756_10235).
* 2-Carboxy-2,5-dihydro-5-oxofuran-2-acetate <=> 2-Oxo-2,3-dihydrofuran-5-acetate. 2-Carboxy-2,5-dihydro-5-oxofuran-2-acetate <=> 2-Oxo-2,3-dihydrofuran-5-acetate + CO2 (R03470, EC 4.1.1.44). Catalysed by 4-carboxymuconolactone decarboxylase: pcaC (K3756_04410), K3756_06965.
* 2',3'-Cyclic AMP <=> 3'-AMP. 2',3'-Cyclic AMP + H2O <=> 3'-AMP (R03537, EC 3.1.4.16). Catalysed by 2',3'-cyclic-nucleotide 2'-phosphodiesterase / 3'-nucleotidase: K3756_02170, K3756_14345; 2',3'-cyclic-nucleotide 2'-phosphodiesterase: K3756_12635.
* 3'-AMP <=> Adenosine. 3'-AMP + H2O <=> Adenosine + Orthophosphate (R01562, EC 3.1.3.6). Catalysed by 2',3'-cyclic-nucleotide 2'-phosphodiesterase / 3'-nucleotidase: K3756_02170, K3756_14345; 5'/3'-nucleotidase: surE.
* 2',3'-Cyclic UMP <=> 3'-UMP. 2',3'-Cyclic UMP + H2O <=> 3'-UMP (R03538, EC 3.1.4.16). Catalysed by 2',3'-cyclic-nucleotide 2'-phosphodiesterase / 3'-nucleotidase: K3756_02170, K3756_14345; 2',3'-cyclic-nucleotide 2'-phosphodiesterase: K3756_12635.
* 3'-UMP <=> Uridine. 3'-UMP + H2O <=> Uridine + Orthophosphate (R01877, EC 3.1.3.6). Catalysed by 2',3'-cyclic-nucleotide 2'-phosphodiesterase / 3'-nucleotidase: K3756_02170, K3756_14345; 5'/3'-nucleotidase: surE.
* Carbamate <=> Carbamoyl phosphate. ATP + Carbamate <=> ADP + Carbamoyl phosphate (R01395, EC 6.3.5.5). Catalysed by carbamoyl-phosphate synthase large subunit: carB; carbamoyl-phosphate synthase small subunit: carA.
* L-Selenocysteine <=> L-Alanine + Hydrogen selenide. L-Selenocysteine + Reduced acceptor <=> Hydrogen selenide + L-Alanine + Acceptor (R03599, EC 4.4.1.16). Catalysed by cysteine desulfurase / selenocysteine lyase: K3756_08505.
* Hydrogen selenide <=> Selenophosphoric acid. ATP + Hydrogen selenide + H2O <=> AMP + Selenophosphoric acid + Orthophosphate (R03595, EC 2.7.9.3). Catalysed by selenide, water dikinase: selD (K3756_19095).
* 5,6-Dihydroxyindole <=> Indole-5,6-quinone. 2 5,6-Dihydroxyindole + Oxygen <=> 2 Indole-5,6-quinone + 2 H2O (R04884, EC 1.14.18.1). Catalysed by tyrosinase: K3756_18905.
* Phylloquinone <=> Phylloquinol. Phylloquinone + NADH + H+ <=> Phylloquinol + NAD+ (R03816, EC 1.6.5.2). Catalysed by NAD(P)H dehydrogenase (quinone): K3756_06725, K3756_18900.
* Glutaminyl-tRNA <=> L-Glutamyl-tRNA(Gln). Glutaminyl-tRNA + L-Glutamate + Orthophosphate + ADP <=> L-Glutamyl-tRNA(Gln) + L-Glutamine + ATP + H2O (R03905, EC 6.3.5.7). Catalysed by aspartyl-tRNA(Asn)/glutamyl-tRNA(Gln) amidotransferase subunit A: gatA (K3756_12720), K3756_16450; aspartyl-tRNA(Asn)/glutamyl-tRNA(Gln) amidotransferase subunit B: gatB (K3756_06640); aspartyl-tRNA(Asn)/glutamyl-tRNA(Gln) amidotransferase subunit C: gatC (K3756_12725).
* 2',3'-Cyclic CMP <=> 3'-CMP. 2',3'-Cyclic CMP + H2O <=> 3'-CMP (R03929, EC 3.1.4.16). Catalysed by 2',3'-cyclic-nucleotide 2'-phosphodiesterase / 3'-nucleotidase: K3756_02170, K3756_14345; 2',3'-cyclic-nucleotide 2'-phosphodiesterase: K3756_12635.
* 3'-CMP <=> Cytidine. 3'-CMP + H2O <=> Cytidine + Orthophosphate (R02370, EC 3.1.3.6). Catalysed by 2',3'-cyclic-nucleotide 2'-phosphodiesterase / 3'-nucleotidase: K3756_02170, K3756_14345; 5'/3'-nucleotidase: surE.
* 3-Hydroxyisovaleryl-CoA <=> 3-Methylcrotonyl-CoA. 3-Hydroxyisovaleryl-CoA <=> 3-Methylcrotonyl-CoA + H2O (R04137, EC 4.2.1.17). Catalysed by 3-hydroxyacyl-CoA dehydrogenase / enoyl-CoA hydratase / 3-hydroxybutyryl-CoA epimerase: K3756_04190.
* alpha-D-Galactosyl-(1->4)-beta-D-galactosyl-(1->4)-beta-D-glucosyl-(1<->1)-ceramide <=> Lactosylceramide. alpha-D-Galactosyl-(1->4)-beta-D-galactosyl-(1->4)-beta-D-glucosyl-(1<->1)-ceramide + H2O <=> D-Galactose + Lactosylceramide (R03618, EC 3.2.1.22). Catalysed by alpha-galactosidase: K3756_18625.
* (2S,3S)-3-Hydroxy-2-methylbutanoyl-CoA <=> 2-Methylacetoacetyl-CoA. (2S,3S)-3-Hydroxy-2-methylbutanoyl-CoA + NAD+ <=> 2-Methylacetoacetyl-CoA + NADH + H+ (R04203, EC 1.1.1.35). Catalysed by 3-hydroxyacyl-CoA dehydrogenase / enoyl-CoA hydratase / 3-hydroxybutyryl-CoA epimerase: K3756_04190.
* (2S,3S)-3-Hydroxy-2-methylbutanoyl-CoA <=> 2-Methylbut-2-enoyl-CoA. (2S,3S)-3-Hydroxy-2-methylbutanoyl-CoA <=> 2-Methylbut-2-enoyl-CoA + H2O (R04204, EC 4.2.1.17). Catalysed by 3-hydroxyacyl-CoA dehydrogenase / enoyl-CoA hydratase / 3-hydroxybutyryl-CoA epimerase: K3756_04190.
* 2-Methylbut-2-enoyl-CoA <=> (S)-2-Methylbutanoyl-CoA. (S)-2-Methylbutanoyl-CoA + Acceptor <=> 2-Methylbut-2-enoyl-CoA + Reduced acceptor (R03172, EC 1.3.8.7). Catalysed by acyl-CoA dehydrogenase: K3756_00745, K3756_10260, K3756_18065.
* 3-(3-Hydroxyphenyl)propanoic acid <=> 3-(2,3-Dihydroxyphenyl)propanoate. 3-(3-Hydroxyphenyl)propanoic acid + Oxygen + NADH + H+ <=> 3-(2,3-Dihydroxyphenyl)propanoate + H2O + NAD+ (R06786, EC 1.14.13.127). Catalysed by 3-(3-hydroxy-phenyl)propionate hydroxylase: K3756_03260.
* Phenylpropanoate <=> cis-3-(Carboxy-ethyl)-3,5-cyclo-hexadiene-1,2-diol. Phenylpropanoate + Oxygen + NADH + H+ <=> cis-3-(Carboxy-ethyl)-3,5-cyclo-hexadiene-1,2-diol + NAD+ (R06782, EC 1.14.12.19). Catalysed by 3-phenylpropionate/trans-cinnamate dioxygenase ferredoxin reductase component: K3756_01645.
* 5-Hydroxyindoleacetaldehyde <=> 5-Hydroxyindoleacetate. 5-Hydroxyindoleacetaldehyde + NAD+ + H2O <=> 5-Hydroxyindoleacetate + H+ + NADH (R04903, EC 1.2.1.3). Catalysed by aldehyde dehydrogenase (NAD+): K3756_10385, K3756_16215, K3756_16340.
* 5-Hydroxykynurenamine <=> 5-Hydroxykynurenine. 5-Hydroxykynurenamine + CO2 <=> 5-Hydroxykynurenine (R04909, EC 4.1.1.28). Catalysed by aromatic-L-amino-acid/L-tryptophan decarboxylase: K3756_14350.
* L-Selenocysteine <=> L-Selenocystathionine. O-Phosphorylhomoserine + L-Selenocysteine <=> L-Selenocystathionine + Orthophosphate (R04944, EC 2.5.1.48). Catalysed by cystathionine gamma-synthase: K3756_11365.
* L-Selenocystathionine <=> Selenohomocysteine. L-Selenocystathionine + H2O <=> Selenohomocysteine + Ammonia + Pyruvate (R04941, EC 4.4.1.13). Catalysed by cysteine-S-conjugate beta-lyase: K3756_02475.
* Selenohomocysteine <=> L-Selenomethionine. Selenohomocysteine + 5-Methyltetrahydropteroyltri-L-glutamate <=> L-Selenomethionine + Tetrahydropteroyltri-L-glutamate (R09365, EC 2.1.1.13, 2.1.1.14). Catalysed by 5-methyltetrahydrofolate--homocysteine methyltransferase: bmt, K3756_08490; 5-methyltetrahydropteroyltriglutamate--homocysteine methyltransferase: K3756_04375.
* L-Selenomethionine <=> Selenomethionyl-tRNA(Met). ATP + L-Selenomethionine + tRNA(Met) <=> AMP + Diphosphate + Selenomethionyl-tRNA(Met) (R04773, EC 6.1.1.10). Catalysed by methionyl-tRNA synthetase: metG (K3756_05780).
* L-Selenocysteine <=> L-Selenocystathionine. O-Succinyl-L-homoserine + L-Selenocysteine <=> L-Selenocystathionine + Succinate (R04946, EC 2.5.1.48). Catalysed by cystathionine gamma-synthase: K3756_11365.
* 2',3'-Cyclic GMP <=> Guanosine 3'-phosphate. 2',3'-Cyclic GMP + H2O <=> Guanosine 3'-phosphate (R05135, EC 3.1.4.16). Catalysed by 2',3'-cyclic-nucleotide 2'-phosphodiesterase / 3'-nucleotidase: K3756_02170, K3756_14345; 2',3'-cyclic-nucleotide 2'-phosphodiesterase: K3756_12635.
* Guanosine 3'-phosphate <=> Guanosine. Guanosine 3'-phosphate + H2O <=> Guanosine + Orthophosphate (R02148, EC 3.1.3.6). Catalysed by 2',3'-cyclic-nucleotide 2'-phosphodiesterase / 3'-nucleotidase: K3756_02170, K3756_14345; 5'/3'-nucleotidase: surE.
* Ethanol <=> Acetaldehyde. Ethanol + 2 Ferricytochrome c <=> 2 Ferrocytochrome c + Acetaldehyde + 2 H+ (R05198, EC 1.1.2.8). Catalysed by alcohol dehydrogenase (cytochrome c): K3756_14570.
* trans-3-Chloroacrylic acid <=> trans-3-Chloroallyl aldehyde. trans-3-Chloroallyl aldehyde + H2O <=> trans-3-Chloroacrylic acid + 2 H+ (R05237, EC 1.2.1.3). Catalysed by aldehyde dehydrogenase (NAD+): K3756_10385, K3756_16215, K3756_16340.
* trans-3-Chloroallyl aldehyde <=> trans-3-Chloro-2-propene-1-ol. trans-3-Chloro-2-propene-1-ol + NAD+ <=> trans-3-Chloroallyl aldehyde + NADH + H+ (R05233, EC 1.1.1.1). Catalysed by S-(hydroxymethyl)glutathione dehydrogenase / alcohol dehydrogenase: K3756_12910.
* cis-3-Chloroacrylic acid <=> cis-3-Chloroallyl aldehyde. cis-3-Chloroallyl aldehyde + H2O <=> cis-3-Chloroacrylic acid + 2 H+ (R05238, EC 1.2.1.3). Catalysed by aldehyde dehydrogenase (NAD+): K3756_10385, K3756_16215, K3756_16340.
* cis-3-Chloroallyl aldehyde <=> cis-3-Chloro-2-propene-1-ol. cis-3-Chloro-2-propene-1-ol + NAD+ <=> cis-3-Chloroallyl aldehyde + NADH + H+ (R05234, EC 1.1.1.1). Catalysed by S-(hydroxymethyl)glutathione dehydrogenase / alcohol dehydrogenase: K3756_12910.
* Chloroacetic acid <=> Chloroacetaldehyde. Chloroacetaldehyde + NAD+ + H2O <=> Chloroacetic acid + NADH + H+ (R05286, EC 1.2.1.3). Catalysed by aldehyde dehydrogenase (NAD+): K3756_10385, K3756_16215, K3756_16340.
* Chloroacetaldehyde <=> 2-Chloroethanol. 2-Chloroethanol + 2 Ferricytochrome c <=> Chloroacetaldehyde + 2 Ferrocytochrome c + 2 H+ (R05285, EC 1.1.2.8). Catalysed by alcohol dehydrogenase (cytochrome c): K3756_14570.
* Chloroacetic acid <=> Glycolate. Chloroacetic acid + H2O <=> Glycolate + Hydrochloric acid (R05287, EC 3.8.1.2, 3.8.1.3). Catalysed by 2-haloacid dehalogenase: K3756_04435; haloacetate dehalogenase: K3756_09465.
* 4-Chlorocatechol <=> 5-Chloro-2-hydroxymuconic semialdehyde. 4-Chlorocatechol + Oxygen <=> 5-Chloro-2-hydroxymuconic semialdehyde (R05406, EC 1.13.11.2). Catalysed by catechol 2,3-dioxygenase: K3756_15730.
* Cobalt-precorrin 3 <=> Cobalt-precorrin 4. Cobalt-precorrin 3 + S-Adenosyl-L-methionine <=> Cobalt-precorrin 4 + S-Adenosyl-L-homocysteine (R05809, EC 2.1.1.131). Catalysed by precorrin-3B C17-methyltransferase / cobalt-factor III methyltransferase: cobJ.
* L-Allothreonine <=> Glycine. L-Allothreonine <=> Glycine + Acetaldehyde (R06171, EC 4.1.2.48). Catalysed by threonine aldolase: K3756_03800.
* 3-Fluoro-cis,cis-muconate <=> 4-Fluoromuconolactone (R08116, EC 5.5.1.1). Catalysed by muconate cycloisomerase: K3756_04020.
* Chlorophyll b <=> Chlorophyllide b. Chlorophyllide b + Phytyl diphosphate <=> Chlorophyll b + Diphosphate (R09067, EC 2.5.1.62). Catalysed by chlorophyll/bacteriochlorophyll a synthase: chlG.
* 1D-chiro-Inositol <=> 1-Keto-D-chiro-inositol. 1D-chiro-Inositol + NAD+ <=> 1-Keto-D-chiro-inositol + NADH + H+ (R09951, EC 1.1.1.369). Catalysed by myo-inositol 2-dehydrogenase / D-chiro-inositol 1-dehydrogenase: iolG.
* Linamarin <=> Acetone cyanohydrin. Linamarin + H2O <=> Acetone cyanohydrin + beta-D-Glucose (R10040, EC 3.2.1.21). Catalysed by beta-glucosidase: K3756_08230.
* (S)-2-Aminobutanoate <=> 2-Oxobutanoate. (S)-2-Aminobutanoate + 2-Oxoglutarate <=> 2-Oxobutanoate + L-Glutamate (R10991, EC 2.6.1.42). Catalysed by branched-chain amino acid aminotransferase: K3756_00840, K3756_06370, K3756_13300.
* (S)-2-Aminobutanoate <=> gamma-L-Glutamyl-L-2-aminobutyrate. ATP + L-Glutamate + (S)-2-Aminobutanoate <=> ADP + Orthophosphate + gamma-L-Glutamyl-L-2-aminobutyrate (R10993, EC 6.3.2.2). Catalysed by glutamate---cysteine ligase: K3756_03455.
* gamma-L-Glutamyl-L-2-aminobutyrate <=> Ophthalmate. ATP + gamma-L-Glutamyl-L-2-aminobutyrate + Glycine <=> ADP + Orthophosphate + Ophthalmate (R10994, EC 6.3.2.3). Catalysed by glutathione synthase: gshB.
* H. pylori KDO2-lipid IVA <=> Stearoyl-KDO2-lipid IVA. Octadecanoyl-[acyl-carrier protein] + H. pylori KDO2-lipid IVA <=> Stearoyl-KDO2-lipid IVA + Acyl-carrier protein (R12193, EC 2.3.1.-). Catalysed by Kdo2-lipid IVA lauroyltransferase/acyltransferase: K3756_11400.
* Acyl-[acyl-carrier protein] <=> Acyl phosphate. Acyl-[acyl-carrier protein] + Orthophosphate <=> Acyl phosphate + Acyl-carrier protein (R12240, EC 2.3.1.274). Catalysed by phosphate acyltransferase: plsX (K3756_07570).
* Daidzin <=> Daidzein. Daidzin + H2O <=> Daidzein + beta-D-Glucose (R13051, EC 3.2.1.21). Catalysed by beta-glucosidase: K3756_08230.
* Acyl-[acyl-carrier protein] + Malonyl-[acyl-carrier protein] <=> 3-Oxoacyl-[acyl-carrier protein] + CO2 + Acyl-carrier protein (R02768, EC 2.3.1.179, 2.3.1.41). Catalysed by 3-oxoacyl-[acyl-carrier-protein] synthase I: fabB; 3-oxoacyl-[acyl-carrier-protein] synthase II: fabF.

Other genes on the map:
* ccoN (K3756_01180): (GenBank) cytochrome-c oxidase, cbb3-type subunit I [K00404; EC 7.1.1.9]
* ccoO (K3756_01185): cytochrome c oxidase cbb3-type subunit II [K00405]
* ccoP (K3756_01195): cytochrome c oxidase cbb3-type subunit III [K00406]
* petA (K3756_00900): (GenBank) ubiquinol-cytochrome c reductase iron-sulfur subunit [K00411; EC 7.1.1.8]
* petB (K3756_00905): ubiquinol-cytochrome c reductase cytochrome b subunit [K00412]
* atpA (K3756_03760): (GenBank) F0F1 ATP synthase subunit alpha [K02111; EC 7.1.2.2, 7.2.2.1]
* atpD (K3756_03770): (GenBank) F0F1 ATP synthase subunit beta [K02112; EC 7.1.2.2, 7.2.2.1]
* ctaD (K3756_11750): (GenBank) cytochrome c oxidase subunit I [K02274; EC 7.1.1.9]
* coxB (K3756_05350): (GenBank) cytochrome c oxidase subunit II [K02275; EC 7.1.1.9]
* K3756_05370: cytochrome c oxidase subunit 3 [K02276; EC 7.1.1.9]
* K3756_06465: penicillin-binding protein 2 [K03587; EC 3.4.16.4]
* mtgA (K3756_00670): (GenBank) monofunctional biosynthetic peptidoglycan transglycosylase [K03814; EC 2.4.99.28]
* K3756_09440: PBP1A family penicillin-binding protein [K05366; EC 2.4.99.28, 3.4.16.4]
* mrdA (K3756_15610): (GenBank) penicillin-binding protein 2 [K05515; EC 3.4.16.4]
* K3756_11285: D-alanyl-D-alanine carboxypeptidase [K07258; EC 3.4.16.4]
* dacB (K3756_15375): (GenBank) D-alanyl-D-alanine carboxypeptidase/D-alanyl-D-alanine-endopeptidase [K07259; EC 3.4.16.4, 3.4.21.-]
* K3756_17575: c-type cytochrome [K08738]
* K3756_14515: LLM class flavin-dependent oxidoreductase [K26058; EC 1.14.14.181]

Modules complete in this genome:
* Valine/isoleucine biosynthesis, pyruvate => valine / 2-oxobutanoate => isoleucine (M00019)
* Serine biosynthesis, glycerate-3P => serine (M00020)
* Cysteine biosynthesis, serine => cysteine (M00021)
* Shikimate pathway, phosphoenolpyruvate + erythrose-4P => chorismate (M00022)
* Tryptophan biosynthesis, chorismate => tryptophan (M00023)
* Fumarate reductase, prokaryotes (M00150)
* C10-C20 isoprenoid biosynthesis, bacteria (M00364)
* Ornithine biosynthesis, glutamate => ornithine (M00028)
* Pyrimidine degradation, uracil => beta-alanine, thymine => 3-aminoisobutanoate (M00046)
* De novo purine biosynthesis, PRPP + glutamine => IMP (M00048)
* Adenine ribonucleotide biosynthesis, IMP => ADP,ATP (M00049)
* Guanine ribonucleotide biosynthesis, IMP => GDP,GTP (M00050)
* Pyrimidine ribonucleotide biosynthesis, UMP => UDP/UTP,CDP/CTP (M00052)
* Cytochrome c oxidase, cbb3-type (M00156)
* beta-Oxidation, acyl-CoA synthesis (M00086)
* C1-unit interconversion, prokaryotes (M00140)
* NADH:quinone oxidoreductase, prokaryotes (M00144)
* Succinate dehydrogenase, prokaryotes (M00149)
* Citrate cycle, first carbon oxidation, oxaloacetate => 2-oxoglutarate (M00010)
* Citrate cycle, second carbon oxidation, 2-oxoglutarate => oxaloacetate (M00011)
* Glycolysis, core module involving three-carbon compounds (M00002)
* Gluconeogenesis, oxaloacetate => fructose-6P (M00003)
* Pentose phosphate pathway (Pentose phosphate cycle) (M00004)
* PRPP biosynthesis, ribose-5P => PRPP (M00005)
* Pentose phosphate pathway, oxidative phase, glucose-6P => ribulose-5P (M00006)
* Glutathione biosynthesis, glutamate => glutathione (M00118)
* Pentose phosphate pathway, non-oxidative phase, fructose-6P => ribose-5P (M00007)
* Entner-Doudoroff pathway, glucose-6P => glyceraldehyde-3P + pyruvate (M00008)
* Citrate cycle (TCA cycle, Krebs cycle) (M00009)
* Proline biosynthesis, glutamate => proline (M00015)
* Lysine biosynthesis, succinyl-DAP pathway, aspartate => lysine (M00016)
* Methionine biosynthesis, aspartate => homoserine => methionine (M00017)
* Coenzyme A biosynthesis, pantothenate => CoA (M00120)
* Ethylmalonyl pathway (M00373)
* C5 isoprenoid biosynthesis, non-mevalonate pathway (M00096)
* Lycopene biosynthesis, geranylgeranyl-PP => lycopene (M00097)
* Propanoyl-CoA metabolism, propanoyl-CoA => succinyl-CoA (M00741)
* Cytochrome bc1 complex respiratory unit (M00151)
* Cytochrome c oxidase, prokaryotes (M00155)
* UDP-Glc biosynthesis, Glc => UDP-Glc (M00549)
* Galactonate degradation, De Ley-Doudoroff pathway, galactonate => glycerate-3P (M00552)
* Betaine biosynthesis, choline => betaine (M00555)
* Glycine cleavage system (M00621)
* Assimilatory nitrate reduction, nitrate => ammonia (M00531)
* Sulfur oxidation, SOX system, thiosulfate => sulfate (M00595)
* Isoleucine biosynthesis, threonine => 2-oxobutanoate => isoleucine (M00570)
* F-type ATPase, prokaryotes and chloroplasts (M00157)
* Leucine biosynthesis, 2-oxoisovalerate => 2-oxoisocaproate (M00432)
* Fatty acid biosynthesis, initiation (M00082)
* Fatty acid biosynthesis, elongation (M00083)
* Pyruvate oxidation, pyruvate => acetyl-CoA (M00307)
* beta-Oxidation (M00087)
* CAM (Crassulacean acid metabolism), light (M00169)
* Arginine biosynthesis, ornithine => arginine (M00844)
* dTDP-L-Rha biosynthesis, Glc-1P => dTDP-L-Rha (M00793)
* Glycogen biosynthesis, glucose-1P => glycogen/starch (M00854)
* Lipoic acid biosynthesis, plants and bacteria, octanoyl-ACP => dihydrolipoyl-E2/H (M00881)
* Molybdenum cofactor biosynthesis, GTP => molybdenum cofactor (M00880)
* Proline degradation, proline => glutamate (M00970)
* Lysine degradation, bacteria, L-lysine => glutarate => succinate/acetyl-CoA (M00957)
* Guanine ribonucleotide degradation, GMP => Urate (M00959)
* Cobalamin biosynthesis, aerobic, uroporphyrinogen III => precorrin 2 => cobyrinate a,c-diamide (M00925)
* UDP-GlcNAc biosynthesis, prokaryotes, Fru-6P => UDP-GlcNAc (M00909)
* Adenine ribonucleotide degradation, AMP => Urate (M00958)
* UDP-MurNAc biosynthesis, Fru-6P => UDP-MurNAc (M00995)
* Spirilloxanthin biosynthesis, bacteria, lycopene => spirilloxanthin (M01039)
* UDP-GlcA/GalA biosynthesis, UDP-Glc => UDP-GlcA => UDP-GalA (M00999)
* GDP-Man biosynthesis, Fru-6P => GDP-Man (M01000)
